Cardiolipin Biosynthesis CL(22:5(7Z,10Z,13Z,16Z,19Z)/16:0/16:0/18:2(9Z,12Z)) (SMP0234019)

Organism: Homo sapiens
Category: Metabolite Pathway / Metabolic

Summary:
Cardiolipin (CL) is an important component of the inner mitochondrial membrane where it constitutes about 20% of the total lipid composition. It is essential for the optimal function of numerous enzymes that are involved in mitochondrial energy metabolism (Wikipedia). Cardiolipin biosynthesis occurs mainly in the mitochondria, but there also exists an alternative synthesis route for CDP-diacylglycerol that takes place in the endoplasmic reticulum. This second route may supplement this pathway. All membrane-localized enzymes are coloured dark green in the image. First, dihydroxyacetone phosphate (or glycerone phosphate) from glycolysis is used by the cytosolic enzyme glycerol-3-phosphate dehydrogenase [NAD(+)] to synthesize sn-glycerol 3-phosphate. Second, the mitochondrial outer membrane enzyme glycerol-3-phosphate acyltransferase esterifies an acyl-group to the sn-1 position of sn-glycerol 3-phosphate to form 1-acyl-sn-glycerol 3-phosphate (lysophosphatidic acid or LPA). Third, the enzyme 1-acyl-sn-glycerol-3-phosphate acyltransferase converts LPA into phosphatidic acid (PA or 1,2-diacyl-sn-glycerol 3-phosphate) by esterifying an acyl-group to the sn-2 position of the glycerol backbone. PA is then transferred to the inner mitochondrial membrane to continue cardiolipin synthesis. Fourth, magnesium-dependent phosphatidate cytidylyltransferase catalyzes the conversion of PA into CDP-diacylglycerol. Fifth, CDP-diacylglycerol--glycerol-3-phosphate 3-phosphatidyltransferase synthesizes phosphatidylglycerophosphate (PGP). Sixth, phosphatidylglycerophosphatase and protein-tyrosine phosphatase dephosphorylates PGP to form phosphatidylglycerol (PG). Last, cardiolipin synthase catalyzes the synthesis of cardiolipin by transferring a phosphatidyl group from a second CDP-diacylglycerol to PG. It requires a divalent metal cation cofactor.

Proteins:
Glycerol-3-phosphate dehydrogenase [NAD(+)], cytoplasmic (GPD1, P21695); 1-Acyl-sn-glycerol-3-phosphate acyltransferase epsilon (AGPAT5, Q9NUQ2); Phosphatidate cytidylyltransferase 2 (CDS2, O95674); CDP-diacylglycerol--glycerol-3-phosphate 3-phosphatidyltransferase, mitochondrial (PGS1, Q32NB8); Phosphatidylglycerophosphatase and protein-tyrosine phosphatase 1 (PTPMT1, Q8WUK0); Cardiolipin synthase (CRLS1, Q9UJA2); Glycerol-3-phosphate acyltransferase

Genes in the diagram:
GPAM

Metabolites:
CDP-DG(16:0/18:2(9Z,12Z)); CDP-DG(22:5(7Z,10Z,13Z,16Z,19Z)/16:0); Clupanodonoyl-CoA; Coenzyme A; Cytidine monophosphate; Cytidine triphosphate; Dihydroxyacetone phosphate; Glycerol 3-phosphate; Hydrogen Ion; LysoPA(22:5(7Z,10Z,13Z,16Z,19Z)/0:0); NAD; NADH; PA(22:5(7Z,10Z,13Z,16Z,19Z)/16:0); PG(16:0/16:0); PGP(22:5(7Z,10Z,13Z,16Z,19Z)/16:0); Phosphate; Pyrophosphate; Water

Reactions among these elements:
1. Cytidine triphosphate + PA(22:5(7Z,10Z,13Z,16Z,19Z)/16:0) => Pyrophosphate + CDP-DG(22:5(7Z,10Z,13Z,16Z,19Z)/16:0); catalyst: Phosphatidate cytidylyltransferase 2 (CDS2)
2. Dihydroxyacetone phosphate + NADH => Glycerol 3-phosphate + NAD; catalyst: Glycerol-3-phosphate dehydrogenase [NAD(+)], cytoplasmic (GPD1)
3. CDP-DG(22:5(7Z,10Z,13Z,16Z,19Z)/16:0) + Glycerol 3-phosphate => PGP(22:5(7Z,10Z,13Z,16Z,19Z)/16:0) + Cytidine monophosphate; catalyst: CDP-diacylglycerol--glycerol-3-phosphate 3-phosphatidyltransferase, mitochondrial (PGS1)
4. Clupanodonoyl-CoA + Glycerol 3-phosphate => Coenzyme A + LysoPA(22:5(7Z,10Z,13Z,16Z,19Z)/0:0); catalyst: Glycerol-3-phosphate acyltransferase (GPAM)

References:
PMID 16678169, PMID 21173190, PMID 22409430, PMID 18238778, PMID 16460752, PMID 24549054, PMID 7772607, PMID 14702039, PMID 17974005